Cardiolipin Biosynthesis CL(22:5(7Z,10Z,13Z,16Z,19Z)/22:5(4Z,7Z,10Z,13Z,16Z)/18:0/14:0) (SMP0340978)

Organism: Mus musculus
Category: Metabolite Pathway / Metabolic

Description
Cardiolipin (CL) is an important component of the inner mitochondrial membrane where it constitutes about 20% of the total lipid composition. It is essential for the optimal function of numerous enzymes that are involved in mitochondrial energy metabolism (Wikipedia). Cardiolipin biosynthesis occurs mainly in the mitochondria, but there also exists an alternative synthesis route for CDP-diacylglycerol that takes place in the endoplasmic reticulum. This second route may supplement this pathway. All membrane-localized enzymes are coloured dark green in the image. First, dihydroxyacetone phosphate (or glycerone phosphate) from glycolysis is used by the cytosolic enzyme glycerol-3-phosphate dehydrogenase [NAD(+)] to synthesize sn-glycerol 3-phosphate. Second, the mitochondrial outer membrane enzyme glycerol-3-phosphate acyltransferase esterifies an acyl-group to the sn-1 position of sn-glycerol 3-phosphate to form 1-acyl-sn-glycerol 3-phosphate (lysophosphatidic acid or LPA). Third, the enzyme 1-acyl-sn-glycerol-3-phosphate acyltransferase converts LPA into phosphatidic acid (PA or 1,2-diacyl-sn-glycerol 3-phosphate) by esterifying an acyl-group to the sn-2 position of the glycerol backbone. PA is then transferred to the inner mitochondrial membrane to continue cardiolipin synthesis. Fourth, magnesium-dependent phosphatidate cytidylyltransferase catalyzes the conversion of PA into CDP-diacylglycerol. Fifth, CDP-diacylglycerol--glycerol-3-phosphate 3-phosphatidyltransferase synthesizes phosphatidylglycerophosphate (PGP). Sixth, phosphatidylglycerophosphatase and protein-tyrosine phosphatase dephosphorylates PGP to form phosphatidylglycerol (PG). Last, cardiolipin synthase catalyzes the synthesis of cardiolipin by transferring a phosphatidyl group from a second CDP-diacylglycerol to PG. It requires a divalent metal cation cofactor.

References
PMID 3027100, PMID 3755721, PMID 3015943, PMID 1721057, PMID 16682971, PMID 16141072